AGORA2 Escherichia coli KTE94: Glycerophospholipid metabolism (part 2 of 2)
Organism: Escherichia coli KTE94
204 reactions and 72 genes.

- H+ + Phosphatidylserine (14-methyl-hexadecanoyl, anteiso-C17) -> CO2 + Phosphatidylethanolamine (14-methyl-hexadecanoyl, anteiso-C17) in the cytosol. anteisoheptadecanoyl-phosphatidylserine decarboxylase (EC 4.1.1.65), encoded by WGW_RS01740.
- Glycerol 3-phosphate + H+ + fa1coa,Iso-C14:0 CoA Isotetradecanoyl-CoA -> 1-isotetradecanoyl-sn-glycerol 3-phosphate (12-methyl-tridecanoyl, iso-C14) + CoA in the cytosol. isotetradecanoyl-glycerol-3-phosphate O-acyltransferase (EC 2.3.1.15), encoded by (WGW_RS02430 or WP_001272796.1) or (WGW_RS17750 and WGW_RS07505).
- 1-isotetradecanoyl-sn-glycerol 3-phosphate (12-methyl-tridecanoyl, iso-C14) + fa1coa,Iso-C14:0 CoA Isotetradecanoyl-CoA -> CoA + H+ + 1,2-diisotetradecanoyl-sn-glycerol 3-phosphate (12-methyl-tridecanoyl, iso-C14) in the cytosol. isotetradecanoyl-1-acylglycerol-3-phosphate O-acyltransferase (EC 2.3.1.51), encoded by WGW_RS07750 or WP_001443202.1 or WP_000965712.1.
- CTP + H+ + 1,2-diisotetradecanoyl-sn-glycerol 3-phosphate (12-methyl-tridecanoyl, iso-C14) -> CDP-1,2-diisotetradecanoylglycerol (12-methyl-tridecanoyl, iso-C14) + Diphosphate in the cytosol. isotetradecanoyl-phosphatidate cytidylyltransferase (EC 2.7.7.41), encoded by WGW_RS22265 or WP_000922440.1.
- CDP-1,2-diisotetradecanoylglycerol (12-methyl-tridecanoyl, iso-C14) + Glycerol 3-phosphate -> CMP + H+ + Phosphatidylglycerophosphate (12-methyltridecanoyl, iso-C14) in the cytosol. isotetradecanoyl-CDPdiacylglycerolsn-glycerol-3-phosphate 3-phosphatidyltransferase (EC 2.7.8.5), encoded by WP_001160187.1 or WGW_RS13975.
- H2O + Phosphatidylglycerophosphate (12-methyltridecanoyl, iso-C14) -> Phosphatidylglycerol (12-methyltridecanoyl, iso-C14) + phosphate in the cytosol. isotetradecanoyl-Phosphatidylglycerophosphate phosphohydrolase (EC 3.1.3.27), encoded by (WP_001682645.1 or WGW_RS21105) or (WGW_RS16635 or WP_001256554.1).
- CDP-1,2-diisotetradecanoylglycerol (12-methyl-tridecanoyl, iso-C14) + L-serine -> CMP + H+ + Phosphatidylserine (12-methyl-tridecanoyl, iso-C14) in the cytosol. isotetradecanoyl-CDPdiacylglycerol-serine O-phosphatidyltransferase (EC 2.7.8.8), encoded by WGW_RS10000.
- H+ + Phosphatidylserine (12-methyl-tridecanoyl, iso-C14) -> CO2 + Phosphatidylethanolamine (12-methyl-tridecanoyl, iso-C14) in the cytosol. isotetradecanoyl-phosphatidylserine decarboxylase (EC 4.1.1.65), encoded by WGW_RS01740.
- Glycerol 3-phosphate + H+ + fa3coa,Iso-C15:0 CoA Isopentadecanoyl-CoA -> 1-isopentadecanoyl-sn-glycerol 3-phosphate (13-methyl-tetradecanoyl, iso-C15) + CoA in the cytosol. isopentadecanoyl-glycerol-3-phosphate O-acyltransferase (EC 2.3.1.15), encoded by (WGW_RS02430 or WP_001272796.1) or (WGW_RS17750 and WGW_RS07505).
- 1-isopentadecanoyl-sn-glycerol 3-phosphate (13-methyl-tetradecanoyl, iso-C15) + fa3coa,Iso-C15:0 CoA Isopentadecanoyl-CoA -> CoA + H+ + 1,2-diisopentadecanoyl-sn-glycerol 3-phosphate (13-methyl-tetradecanoyl, iso-C15) in the cytosol. isopentadecanoyl-1-acylglycerol-3-phosphate O-acyltransferase (EC 2.3.1.51), encoded by WGW_RS07750 or WP_001443202.1 or WP_000965712.1.
- CTP + H+ + 1,2-diisopentadecanoyl-sn-glycerol 3-phosphate (13-methyl-tetradecanoyl, iso-C15) -> CDP-1,2-diisopentadecanoylglycerol (13-methyl-tetradecanoyl, iso-C15) + Diphosphate in the cytosol. isopentadecanoyl-phosphatidate cytidylyltransferase (EC 2.7.7.41), encoded by WGW_RS22265 or WP_000922440.1.
- CDP-1,2-diisopentadecanoylglycerol (13-methyl-tetradecanoyl, iso-C15) + Glycerol 3-phosphate -> CMP + H+ + Phosphatidylglycerophosphate (13-methyltetradecanoyl, iso-C15) in the cytosol. isopentadecanoyl-CDPdiacylglycerolsn-glycerol-3-phosphate 3-phosphatidyltransferase (EC 2.7.8.5), encoded by WGW_RS13975 or WP_001160187.1.
- H2O + Phosphatidylglycerophosphate (13-methyltetradecanoyl, iso-C15) -> Phosphatidylglycerol (13-methyltetradecanoyl, iso-C15) + phosphate in the cytosol. isopentadecanoyl-Phosphatidylglycerophosphate phosphohydrolase (EC 3.1.3.27), encoded by (WGW_RS21105 or WP_001682645.1) or (WGW_RS16635 or WP_001256554.1).
- CDP-1,2-diisopentadecanoylglycerol (13-methyl-tetradecanoyl, iso-C15) + L-serine -> CMP + H+ + Phosphatidylserine (13-methyl-tetradecanoyl, iso-C15) in the cytosol. isopentadecanoyl-CDPdiacylglycerol-serine O-phosphatidyltransferase (EC 2.7.8.8), encoded by WGW_RS10000.
- H+ + Phosphatidylserine (13-methyl-tetradecanoyl, iso-C15) -> CO2 + Phosphatidylethanolamine (13-methyl-tetradecanoyl, iso-C15) in the cytosol. isopentadecanoyl-phosphatidylserine decarboxylase (EC 4.1.1.65), encoded by WGW_RS01740.
- Glycerol 3-phosphate + H+ + fa6coa,Iso-C16:0 CoA Isohexadecanoyl-CoA -> 1-isohexadecanoyl-sn-glycerol 3-phosphate (14-methyl-pentadecanoyl, iso-C16) + CoA in the cytosol. isohexadecanoyl-glycerol-3-phosphate O-acyltransferase (EC 2.3.1.15), encoded by (WP_001272796.1 or WGW_RS02430) or (WGW_RS07505 and WGW_RS17750).
- 1-isohexadecanoyl-sn-glycerol 3-phosphate (14-methyl-pentadecanoyl, iso-C16) + fa6coa,Iso-C16:0 CoA Isohexadecanoyl-CoA -> CoA + H+ + 1,2-diisohexadecanoyl-sn-glycerol 3-phosphate (14-methyl-pentadecanoyl, iso-C16) in the cytosol. isohexadecanoyl-1-acylglycerol-3-phosphate O-acyltransferase (EC 2.3.1.51), encoded by WP_000965712.1 or WP_001443202.1 or WGW_RS07750.
- CTP + H+ + 1,2-diisohexadecanoyl-sn-glycerol 3-phosphate (14-methyl-pentadecanoyl, iso-C16) -> CDP-1,2-diisohexadecanoylglycerol (14-methyl-pentadecanoyl, iso-C16) + Diphosphate in the cytosol. isohexadecanoyl-phosphatidate cytidylyltransferase (EC 2.7.7.41), encoded by WGW_RS22265 or WP_000922440.1.
- CDP-1,2-diisohexadecanoylglycerol (14-methyl-pentadecanoyl, iso-C16) + Glycerol 3-phosphate -> CMP + H+ + Phosphatidylglycerophosphate (14-methylpentadecanoyl, iso-C16) in the cytosol. isohexadecanoyl-CDPdiacylglycerolsn-glycerol-3-phosphate 3-phosphatidyltransferase (EC 2.7.8.5), encoded by WGW_RS13975 or WP_001160187.1.
- H2O + Phosphatidylglycerophosphate (14-methylpentadecanoyl, iso-C16) -> Phosphatidylglycerol (14-methylpentadecanoyl, iso-C16) + phosphate in the cytosol. isohexadecanoyl-Phosphatidylglycerophosphate phosphohydrolase (EC 3.1.3.27), encoded by (WP_001682645.1 or WGW_RS21105) or (WGW_RS16635 or WP_001256554.1).
- CDP-1,2-diisohexadecanoylglycerol (14-methyl-pentadecanoyl, iso-C16) + L-serine -> CMP + H+ + Phosphatidylserine (14-methyl-pentadecanoyl, iso-C16) in the cytosol. isohexadecanoyl-CDPdiacylglycerol-serine O-phosphatidyltransferase (EC 2.7.8.8), encoded by WGW_RS10000.
- H+ + Phosphatidylserine (14-methyl-pentadecanoyl, iso-C16) -> CO2 + Phosphatidylethanolamine (14-methyl-pentadecanoyl, iso-C16) in the cytosol. isohexadecanoyl-phosphatidylserine decarboxylase (EC 4.1.1.65), encoded by WGW_RS01740.
- Glycerol 3-phosphate + fa11coa, Iso-C17:0 CoA Isoheptadecanoyl-CoA -> 1-isoheptadecanoyl-sn-glycerol 3-phosphate (15-methyl-hexadecanoyl, iso-C17) + CoA in the cytosol. isoheptadecanoyl-glycerol-3-phosphate O-acyltransferase (EC 2.3.1.15), encoded by (WGW_RS02430 or WP_001272796.1) or (WGW_RS07505 and WGW_RS17750).
- 1-isoheptadecanoyl-sn-glycerol 3-phosphate (15-methyl-hexadecanoyl, iso-C17) + fa11coa, Iso-C17:0 CoA Isoheptadecanoyl-CoA -> CoA + 1,2-diisoheptadecanoyl-sn-glycerol 3-phosphate (15-methyl-hexadecanoyl, iso-C17) in the cytosol. isoheptadecanoyl-1-acylglycerol-3-phosphate O-acyltransferase (EC 2.3.1.51), encoded by WP_000965712.1 or WP_001443202.1 or WGW_RS07750.
- CTP + H+ + 1,2-diisoheptadecanoyl-sn-glycerol 3-phosphate (15-methyl-hexadecanoyl, iso-C17) -> CDP-1,2-diisoheptadecanoylglycerol (15-methyl-hexadecanoyl, iso-C17) + Diphosphate in the cytosol. isoheptadecanoyl-phosphatidate cytidylyltransferase (EC 2.7.7.41), encoded by WGW_RS22265 or WP_000922440.1.
- CDP-1,2-diisoheptadecanoylglycerol (15-methyl-hexadecanoyl, iso-C17) + Glycerol 3-phosphate -> CMP + H+ + Phosphatidylglycerophosphate (15-methyl-hexadecanoyl, iso-C17) in the cytosol. isoheptadecanoyl-CDPdiacylglycerolsn-glycerol-3-phosphate 3-phosphatidyltransferase (EC 2.7.8.5), encoded by WGW_RS13975 or WP_001160187.1.
- H2O + Phosphatidylglycerophosphate (15-methyl-hexadecanoyl, iso-C17) -> Phosphatidylglycerol (15-methyl-hexadecanoyl, iso-C17) + phosphate in the cytosol. isoheptadecanoyl-Phosphatidylglycerophosphate phosphohydrolase (EC 3.1.3.27), encoded by (WGW_RS21105 or WP_001682645.1) or (WGW_RS16635 or WP_001256554.1).
- CDP-1,2-diisoheptadecanoylglycerol (15-methyl-hexadecanoyl, iso-C17) + L-serine -> CMP + H+ + Phosphatidylserine (15-methyl-hexadecanoyl, iso-C17) in the cytosol. isoheptadecanoyl-CDPdiacylglycerol-serine O-phosphatidyltransferase (EC 2.7.8.8), encoded by WGW_RS10000.
- H+ + Phosphatidylserine (15-methyl-hexadecanoyl, iso-C17) -> CO2 + Phosphatidylethanolamine (15-methyl-hexadecanoyl, iso-C17) in the cytosol. isoheptadecanoyl-phosphatidylserine decarboxylase (EC 4.1.1.65), encoded by WGW_RS01740.
- Glycerol 3-phosphate + NAD+ <-> Dihydroxyacetone phosphate + H+ + NADH in the cytosol. Glycerol-3-Phosphate Dehydrogenase (NAD) (EC 1.1.1.94), encoded by WGW_RS04705 or WGW_RS04705.
- Dihydroxyacetone phosphate + H2O -> glycerone + phosphate in the cytosol. Alkaline Phosphatase (EC 3.1.3.1), encoded by (WGW_RS21270 or WP_001295821.1) or WP_000114251.1.
- Acyl coenzyme A + Dihydroxyacetone phosphate <-> 1-acylglycerone 3-phosphate(2-) + CoA + H+ in the cytosol. Acyl-CoA:glycerone-phosphate O-acyltransferase, encoded by WP_001122785.1 or WGW_RS02605.
- Glycerol 3-phosphate + NADP+ -> Dihydroxyacetone phosphate + H+ + NADPH in the cytosol. glycerol-3-phosphate dehydrogenase (NADP) (EC 1.1.1.94), encoded by WGW_RS04705 or WGW_RS04705.
- Glycerol 3-phosphate + Ubiquinone-8 -> Dihydroxyacetone phosphate + Ubiquinol-8 in the cytosol. glycerol-3-phosphate dehydrogenase (ubiquinone-8) (EC 1.1.99.5), encoded by WP_000448156.1.
- Glycerol 3-phosphate + Menaquinone 8 -> Dihydroxyacetone phosphate + Menaquinol 8 in the cytosol. glycerol-3-phosphate dehydrogenase (menaquinone-8) (EC 1.1.99.5), encoded by WGW_RS05685 or (WGW_RS12025 and (WP_001357218.1 or WGW_RS12020)).
- 2-Demethylmenaquinone 8 + Glycerol 3-phosphate -> 2-Demethylmenaquinol 8 + Dihydroxyacetone phosphate in the cytosol. glycerol-3-phosphate dehydrogenase (demethylmenaquinone-8) (EC 1.1.99.5), encoded by WGW_RS05685 or (WGW_RS12025 and (WP_001357218.1 or WGW_RS12020)).
- FAD + Glycerol 3-phosphate -> Dihydroxyacetone phosphate + FADH2 in the cytosol. glycerol 3 phosphate dehydrogenase FAD irreversible, encoded by (WP_001357218.1 or WGW_RS12020) or WGW_RS05685 or WGW_RS12025 or WP_000448156.1.
- CDP-1,2-ditetradecanoylglycerol + L-serine -> CMP + H+ + phosphatidylserine (ditetradecanoyl, n-C14:0) in the cytosol. Phosphatidylserine syntase (n-C14:0) (EC 2.7.8.8), encoded by WGW_RS10000.
- H+ + phosphatidylserine (ditetradecanoyl, n-C14:0) -> CO2 + phosphatidylethanolamine (ditetradecanoyl, n-C14:0) in the cytosol. Phosphatidylserine decarboxylase (n-C14:0) (EC 4.1.1.65), encoded by WGW_RS01740.
- N-Acyl-L-amino acid + H2O <-> R total + H+ + L-2-Amino acid in the cytosol. N-Acyl-L-amino-acid amidohydrolase, encoded by WP_001277797.1.
- ATP + CoA + Pimelate -> AMP + Pimeloyl-CoA + Diphosphate in the cytosol. 6-carboxyhexanoate-CoA ligase (EC 6.2.1.14), no gene assigned.
- 1,2-Diacyl-sn-glycerol (didodecanoyl, n-C12:0) + ATP -> ADP + H+ + 1,2-didodecanoyl-sn-glycerol 3-phosphate in the cytosol. diacylglycerol kinase (n-C12:0) (EC 2.7.1.107), encoded by WP_000002907.1 or WGW_RS02425.
- 1,2-Diacyl-sn-glycerol (ditetradecanoyl, n-C14:0) + ATP -> ADP + H+ + 1,2-ditetradecanoyl-sn-glycerol 3-phosphate in the cytosol. diacylglycerol kinase (n-C14:0) (EC 2.7.1.107), encoded by WGW_RS02425 or WP_000002907.1.
- 1,2-Diacyl-sn-glycerol (ditetradec-7-enoyl, n-C14:1) + ATP -> ADP + H+ + 1,2-ditetradec-7-enoyl-sn-glycerol 3-phosphate in the cytosol. diacylglycerol kinase (n-C14:1) (EC 2.7.1.107), encoded by WGW_RS02425 or WP_000002907.1.
- 1,2-Diacyl-sn-glycerol (dihexadecanoyl, n-C16:0) + ATP -> ADP + H+ + 1,2-dihexadecanoyl-sn-glycerol 3-phosphate in the cytosol. diacylglycerol kinase (n-C16:0) (EC 2.7.1.107), encoded by WP_000002907.1 or WGW_RS02425.
- 1,2-Diacyl-sn-glycerol (dihexadec-9-enoyl, n-C16:1) + ATP -> ADP + H+ + 1,2-dihexadec-9-enoyl-sn-glycerol 3-phosphate in the cytosol. diacylglycerol kinase (n-C16:1) (EC 2.7.1.107), encoded by WGW_RS02425 or WP_000002907.1.
- 1,2-Diacyl-sn-glycerol (dioctadecanoyl, n-C18:0) + ATP -> ADP + H+ + 1,2-dioctadecanoyl-sn-glycerol 3-phosphate in the cytosol. diacylglycerol kinase (n-C18:0) (EC 2.7.1.107), encoded by WGW_RS02425 or WP_000002907.1.
- 1,2-Diacyl-sn-glycerol (dioctadec-11-enoyl, n-C18:1) + ATP -> ADP + H+ + 1,2-dioctadec-11-enoyl-sn-glycerol 3-phosphate in the cytosol. diacylglycerol kinase (n-C18:1) (EC 2.7.1.107), encoded by WGW_RS02425 or WP_000002907.1.
- (2-Aminoethyl)phosphonate + CTP + H+ -> CMP-2-aminoethylphosphonate + Diphosphate in the cytosol. Ethanolamine-Phosphate Cytidylyltransferase (EC 2.7.7.14), encoded by WGW_RS20015.
- sn-Glycero-3-phosphocholine + H2O -> Choline + Glycerol 3-phosphate + H+ in the cytosol. Glycerophosphodiester Phosphodiesterase (Glycerophosphocholine) (EC 3.1.4.2, 3.1.4.46), encoded by (WP_000073603.1 or WGW_RS05530 or WP_000779093.1) or WGW_RS12035.
- Choline + NADP+ <-> betaine aldehyde + H+ + NADPH in the cytosol. Choline dehydrogenase (NADP), encoded by WGW_RS04805 or WGW_RS01195 or WGW_RS21445 or WP_001555771.1 or WGW_RS16825 or WP_001058819.1 or WGW_RS15850.
- cholesterol + Phosphatidylcholine -> lysophosphatidylcholine + cholesterol ester in the cytosol. Phosphatidylcholine:Sterol O-Acyltransferase (EC 2.3.1.43), encoded by WP_000524951.1 or WP_000638125.1 or WGW_RS19465.
- 2-Acyl-Sn-Glycero-3-Phosphocholine <-> lysophosphatidylcholine in the cytosol. Lysolecithin 2,3-acylmutase, encoded by WGW_RS06875 or WP_000071162.1.
- 1,2-Dianteisoheptadecanoyl-sn-glycerol + ATP -> ADP + H+ + 1,2-dianteisoheptadecanoyl-sn-glycerol 3-phosphate (14-methyl-hexadecanoyl, anteiso-C17) in the cytosol. anteisoheptadecanoyl-Diacylglycerol kinase (EC 2.7.1.107), encoded by WP_000002907.1 or WGW_RS02425.
- 1,2-Dianteisopentadecanoyl-sn-glycerol + ATP -> ADP + H+ + 1,2-dianteisopentadecanoyl-sn-glycerol 3-phosphate (12-methyl-tetradecanoyl, anteiso-C15) in the cytosol. anteisopentadecanoyl-Diacylglycerol kinase (EC 2.7.1.107), encoded by WP_000002907.1 or WGW_RS02425.
- 1,2-Diisoheptadecanoyl-sn-glycerol + ATP -> ADP + H+ + 1,2-diisoheptadecanoyl-sn-glycerol 3-phosphate (15-methyl-hexadecanoyl, iso-C17) in the cytosol. isoheptadecanoyl-Diacylglycerol kinase (EC 2.7.1.107), encoded by WGW_RS02425 or WP_000002907.1.
- 1,2-Diisohexadecanoyl-sn-glycerol + ATP -> ADP + H+ + 1,2-diisohexadecanoyl-sn-glycerol 3-phosphate (14-methyl-pentadecanoyl, iso-C16) in the cytosol. isohexadecanoyl-Diacylglycerol kinase (EC 2.7.1.107), encoded by WP_000002907.1 or WGW_RS02425.
- 1,2-Diisopentadecanoyl-sn-glycerol + ATP -> ADP + H+ + 1,2-diisopentadecanoyl-sn-glycerol 3-phosphate (13-methyl-tetradecanoyl, iso-C15) in the cytosol. isopentadecanoyl-Diacylglycerol kinase (EC 2.7.1.107), encoded by WP_000002907.1 or WGW_RS02425.
- 1,2-Diisotetradecanoyl-sn-glycerol + ATP -> ADP + H+ + 1,2-diisotetradecanoyl-sn-glycerol 3-phosphate (12-methyl-tridecanoyl, iso-C14) in the cytosol. isotetradecanoyl-Diacylglycerol kinase (EC 2.7.1.107), encoded by WP_000002907.1 or WGW_RS02425.
- 1-Acyl-sn-glycero-3-phosphoethanolamine (n-C12:0) + H2O -> laurate + sn-Glycero-3-phosphoethanolamine + H+ in the cytosol. Lysophospholipase L1 (2-acylglycerophosphoethanolamine, n-C12:0) (EC 3.1.1.5), encoded by WGW_RS03620 or WP_000487668.1.
- sn-Glycero-3-phosphoethanolamine + H2O -> Ethanolamine + Glycerol 3-phosphate + H+ in the cytosol. Glycerophosphodiester phosphodiesterase (Glycerophosphoethanolamine) (EC 3.1.4.46), encoded by (WP_000073603.1 or WP_000779093.1 or WGW_RS05530) or WGW_RS12035.
- 1-Acyl-sn-glycero-3-phosphoethanolamine (n-C14:0) + H2O -> sn-Glycero-3-phosphoethanolamine + H+ + tetradecanoate (n-C14:0) in the cytosol. Lysophospholipase L1 (2-acylglycerophosphoethanolamine, n-C14:0) (EC 3.1.1.5), encoded by WP_000487668.1 or WGW_RS03620.
- 1-Acyl-sn-glycero-3-phosphoethanolamine (n-C14:1) + H2O -> sn-Glycero-3-phosphoethanolamine + H+ + tetradecenoate (n-C14:1) in the cytosol. Lysophospholipase L1 (2-acylglycerophosphoethanolamine, n-C14:1) (EC 3.1.1.5), encoded by WGW_RS03620 or WP_000487668.1.
- 1-Acyl-sn-glycero-3-phosphoethanolamine (n-C16:0) + H2O -> sn-Glycero-3-phosphoethanolamine + H+ + Hexadecanoate (n-C16:0) in the cytosol. Lysophospholipase L1 (2-acylglycerophosphoethanolamine, n-C16:0) (EC 3.1.1.5), encoded by WP_000487668.1 or WGW_RS03620.
- 1-Acyl-sn-glycero-3-phosphoethanolamine (n-C16:1) + H2O -> sn-Glycero-3-phosphoethanolamine + H+ + Hexadecenoate (n-C16:1) in the cytosol. Lysophospholipase L1 (2-acylglycerophosphoethanolamine, n-C16:1) (EC 3.1.1.5), encoded by WGW_RS03620 or WP_000487668.1.
- 1-Acyl-sn-glycero-3-phosphoethanolamine (n-C18:0) + H2O -> sn-Glycero-3-phosphoethanolamine + H+ + octadecanoate (n-C18:0) in the cytosol. Lysophospholipase L1 (2-acylglycerophosphoethanolamine, n-C18:0) (EC 3.1.1.5), encoded by WGW_RS03620 or WP_000487668.1.
- 1-Acyl-sn-glycero-3-phosphoethanolamine (n-C18:1) + H2O -> sn-Glycero-3-phosphoethanolamine + H+ + octadecenoate (n-C18:1) in the cytosol. Lysophospholipase L1 (2-acylglycerophosphoethanolamine, n-C18:1) (EC 3.1.1.5), encoded by WP_000487668.1 or WGW_RS03620.
- 1-Acyl-sn-glycero-3-phosphoglycerol (n-C12:0) + H2O -> laurate + Glycerophosphoglycerol + H+ in the cytosol. Lysophospholipase L1 (2-acylglycerophosphoglycerol, n-C12:0) (EC 3.1.1.5), encoded by WP_000487668.1 or WGW_RS03620.
- Glycerophosphoglycerol + H2O -> Glycerol 3-phosphate + Glycerol + H+ in the cytosol. Glycerophosphodiester phosphodiesterase (Glycerophosphoglycerol) (EC 3.1.4.46), encoded by (WP_000073603.1 or WGW_RS05530 or WP_000779093.1) or WGW_RS12035.
- 1-Acyl-sn-glycero-3-phosphoglycerol (n-C14:0) + H2O -> Glycerophosphoglycerol + H+ + tetradecanoate (n-C14:0) in the cytosol. Lysophospholipase L1 (2-acylglycerophosphoglycerol, n-C14:0) (EC 3.1.1.5), encoded by WP_000487668.1 or WGW_RS03620.
- 1-Acyl-sn-glycero-3-phosphoglycerol (n-C14:1) + H2O -> Glycerophosphoglycerol + H+ + tetradecenoate (n-C14:1) in the cytosol. Lysophospholipase L1 (2-acylglycerophosphoglycerol, n-C14:1) (EC 3.1.1.5), encoded by WP_000487668.1 or WGW_RS03620.
- 1-Acyl-sn-glycero-3-phosphoglycerol (n-C16:0) + H2O -> Glycerophosphoglycerol + H+ + Hexadecanoate (n-C16:0) in the cytosol. Lysophospholipase L1 (2-acylglycerophosphoglycerol, n-C16:0) (EC 3.1.1.5), encoded by WGW_RS03620 or WP_000487668.1.
- 1-Acyl-sn-glycero-3-phosphoglycerol (n-C16:1) + H2O -> Glycerophosphoglycerol + H+ + Hexadecenoate (n-C16:1) in the cytosol. Lysophospholipase L1 (2-acylglycerophosphoglycerol, n-C16:1) (EC 3.1.1.5), encoded by WP_000487668.1 or WGW_RS03620.
- 1-Acyl-sn-glycero-3-phosphoglycerol (n-C18:0) + H2O -> Glycerophosphoglycerol + H+ + octadecanoate (n-C18:0) in the cytosol. Lysophospholipase L1 (2-acylglycerophosphoglycerol, n-C18:0) (EC 3.1.1.5), encoded by WP_000487668.1 or WGW_RS03620.
- 1-Acyl-sn-glycero-3-phosphoglycerol (n-C18:1) + H2O -> Glycerophosphoglycerol + H+ + octadecenoate (n-C18:1) in the cytosol. Lysophospholipase L1 (2-acylglycerophosphoglycerol, n-C18:1) (EC 3.1.1.5), encoded by WGW_RS03620 or WP_000487668.1.
- 2-dodecanoyl-sn-glycerol 3-phosphate + H2O -> laurate + Glycerol 3-phosphate + 2 H+ in the cytosol. Lysophospholipase L2 (2-acylglycerophosphotidate, n-C12:0) (EC 3.1.1.5), encoded by WGW_RS03620 or WP_000487668.1.
- 2-tetradecanoyl-sn-glycerol 3-phosphate + H2O -> Glycerol 3-phosphate + 2 H+ + tetradecanoate (n-C14:0) in the cytosol. Lysophospholipase L2 (2-acylglycerophosphotidate, n-C14:0) (EC 3.1.1.5), encoded by WGW_RS03620 or WP_000487668.1.
- 2-tetradec-7-enoyl-sn-glycerol 3-phosphate + H2O -> Glycerol 3-phosphate + 2 H+ + tetradecenoate (n-C14:1) in the cytosol. Lysophospholipase L2 (2-acylglycerophosphotidate, n-C14:1) (EC 3.1.1.5), encoded by WGW_RS03620 or WP_000487668.1.
- 2-hexadecanoyl-sn-glycerol 3-phosphate + H2O -> Glycerol 3-phosphate + 2 H+ + Hexadecanoate (n-C16:0) in the cytosol. Lysophospholipase L2 (2-acylglycerophosphotidate, n-C16:0) (EC 3.1.1.5), encoded by WGW_RS03620 or WP_000487668.1.
- 2-hexadec-9-enoyl-sn-glycerol 3-phosphate + H2O -> Glycerol 3-phosphate + 2 H+ + Hexadecenoate (n-C16:1) in the cytosol. Lysophospholipase L2 (2-acylglycerophosphotidate, n-C16:1) (EC 3.1.1.5), encoded by WGW_RS03620 or WP_000487668.1.
- 2-octadecanoyl-sn-glycerol 3-phosphate + H2O -> Glycerol 3-phosphate + 2 H+ + octadecanoate (n-C18:0) in the cytosol. Lysophospholipase L2 (2-acylglycerophosphotidate, n-C18:0) (EC 3.1.1.5), encoded by WGW_RS03620 or WP_000487668.1.
- 2-octadec-11-enoyl-sn-glycerol 3-phosphate + H2O -> Glycerol 3-phosphate + 2 H+ + octadecenoate (n-C18:1) in the cytosol. Lysophospholipase L2 (2-acylglycerophosphotidate, n-C18:1) (EC 3.1.1.5), encoded by WGW_RS03620 or WP_000487668.1.
- 2-Acyl-sn-glycero-3-phosphoethanolamine (n-C12:0) + H2O -> laurate + sn-Glycero-3-phosphoethanolamine + H+ in the cytosol. Lysophospholipase L2 (2-acylglycerophosphoethanolamine, n-C12:0) (EC 3.1.1.5), encoded by WGW_RS03620 or WP_000487668.1.
- 2-Acyl-sn-glycero-3-phosphoethanolamine (n-C14:0) + H2O -> sn-Glycero-3-phosphoethanolamine + H+ + tetradecanoate (n-C14:0) in the cytosol. Lysophospholipase L2 (2-acylglycerophosphoethanolamine, n-C14:0) (EC 3.1.1.5), encoded by WGW_RS03620 or WP_000487668.1.
- 2-Acyl-sn-glycero-3-phosphoethanolamine (n-C14:1) + H2O -> sn-Glycero-3-phosphoethanolamine + H+ + tetradecenoate (n-C14:1) in the cytosol. Lysophospholipase L2 (2-acylglycerophosphoethanolamine, n-C14:1) (EC 3.1.1.5), encoded by WP_000487668.1 or WGW_RS03620.
- 2-Acyl-sn-glycero-3-phosphoethanolamine (n-C16:0) + H2O -> sn-Glycero-3-phosphoethanolamine + H+ + Hexadecanoate (n-C16:0) in the cytosol. Lysophospholipase L2 (2-acylglycerophosphoethanolamine, n-C16:0) (EC 3.1.1.5), encoded by WP_000487668.1 or WGW_RS03620.
- 2-Acyl-sn-glycero-3-phosphoethanolamine (n-C16:1) + H2O -> sn-Glycero-3-phosphoethanolamine + H+ + Hexadecenoate (n-C16:1) in the cytosol. Lysophospholipase L2 (2-acylglycerophosphoethanolamine, n-C16:1) (EC 3.1.1.5), encoded by WP_000487668.1 or WGW_RS03620.
- 2-Acyl-sn-glycero-3-phosphoethanolamine (n-C18:0) + H2O -> sn-Glycero-3-phosphoethanolamine + H+ + octadecanoate (n-C18:0) in the cytosol. Lysophospholipase L2 (2-acylglycerophosphoethanolamine, n-C18:0) (EC 3.1.1.5), encoded by WP_000487668.1 or WGW_RS03620.
- 2-Acyl-sn-glycero-3-phosphoethanolamine (n-C18:1) + H2O -> sn-Glycero-3-phosphoethanolamine + H+ + octadecenoate (n-C18:1) in the cytosol. Lysophospholipase L2 (2-acylglycerophosphoethanolamine, n-C18:1) (EC 3.1.1.5), encoded by WP_000487668.1 or WGW_RS03620.
- 2-Acyl-sn-glycero-3-phosphoglycerol (n-C12:0) + H2O -> laurate + Glycerophosphoglycerol + H+ in the cytosol. Lysophospholipase L2 (2-acylglycerophosphoglycerol, n-C12:0) (EC 3.1.1.5), encoded by WP_000487668.1 or WGW_RS03620.
- 2-Acyl-sn-glycero-3-phosphoglycerol (n-C14:0) + H2O -> Glycerophosphoglycerol + H+ + tetradecanoate (n-C14:0) in the cytosol. Lysophospholipase L2 (2-acylglycerophosphoglycerol, n-C14:0) (EC 3.1.1.5), encoded by WGW_RS03620 or WP_000487668.1.
- 2-Acyl-sn-glycero-3-phosphoglycerol (n-C14:1) + H2O -> Glycerophosphoglycerol + H+ + tetradecenoate (n-C14:1) in the cytosol. Lysophospholipase L2 (2-acylglycerophosphoglycerol, n-C14:1) (EC 3.1.1.5), encoded by WGW_RS03620 or WP_000487668.1.
- 2-Acyl-sn-glycero-3-phosphoglycerol (n-C16:0) + H2O -> Glycerophosphoglycerol + H+ + Hexadecanoate (n-C16:0) in the cytosol. Lysophospholipase L2 (2-acylglycerophosphoglycerol, n-C16:0) (EC 3.1.1.5), encoded by WGW_RS03620 or WP_000487668.1.
- 2-Acyl-sn-glycero-3-phosphoglycerol (n-C16:1) + H2O -> Glycerophosphoglycerol + H+ + Hexadecenoate (n-C16:1) in the cytosol. Lysophospholipase L2 (2-acylglycerophosphoglycerol, n-C16:1) (EC 3.1.1.5), encoded by WP_000487668.1 or WGW_RS03620.
- 2-Acyl-sn-glycero-3-phosphoglycerol (n-C18:0) + H2O -> Glycerophosphoglycerol + H+ + octadecanoate (n-C18:0) in the cytosol. Lysophospholipase L2 (2-acylglycerophosphoglycerol, n-C18:0) (EC 3.1.1.5), encoded by WP_000487668.1 or WGW_RS03620.
- 2-Acyl-sn-glycero-3-phosphoglycerol (n-C18:1) + H2O -> Glycerophosphoglycerol + H+ + octadecenoate (n-C18:1) in the cytosol. Lysophospholipase L2 (2-acylglycerophosphoglycerol, n-C18:1) (EC 3.1.1.5), encoded by WP_000487668.1 or WGW_RS03620.
- H2O + Serine phosphoethanolamine <-> O-phosphonatoethanaminium(1-) + H+ + L-serine in the cytosol. Serine-phosphoethanolamine ethanolaminephosphohydrolase, encoded by WGW_RS07650.
- CTP + O-phosphonatoethanaminium(1-) + H+ -> CDP-ethanolamine(1-) + Diphosphate in the cytosol. Phosphoethanolamine Cytidyltransferase (EC 2.7.7.14), encoded by WGW_RS20015.
- 1-alkyl 2-acylglycerol + CDP-ethanolamine(1-) + H+ -> 1-alkyl 2-acylglycerol 3-phosphoethanolamine + CMP + H2O in the cytosol. Alkyl Acylglycerol Phosphoethanolamine Transferase, encoded by WP_000964131.1 or WGW_RS22700.
- S-Adenosyl-L-methionine + O-phosphonatoethanaminium(1-) <-> N-methylethanolaminium phosphate(1-) + S-Adenosyl-L-homocysteine + H+ in the cytosol. S-Adenosyl-L-Methionine:Ethanolamine-Phosphate N-Methyltransferase (EC 2.1.1.103), encoded by WP_000139096.1.
- N-methylethanolaminium phosphate(1-) + CTP + H+ <-> CDP-N-methylethanolamine + Diphosphate in the cytosol. CTP:N-methylethanolamine-phosphate cytidylyltransferase, encoded by WGW_RS09255 or WP_000246149.1.